One subsystem of Path2Models BMID000000142560, a genome-scale metabolic model of Bifidobacterium animalis subsp. lactis B420: 2 reactions and 1 gene.
The model assigns no subsystems; reactions are grouped by the KEGG pathway of their KEGG reaction, so a group may be only a fragment of its pathway. Arrows are two-way because the pipeline did not curate directions.

1. 1-hydroxymethylnaphthalene:NAD+ oxidoreductase, EC 1.1.1.1
   H(+) + NADH(2-) + 1-naphthaldehyde <-> (1-naphthyl)methanol + NAD(+)  (intracellular)
   Genes: W7Y_0380
   KEGG R06917

2. (2-naphthyl)methanol:NAD+ oxidoreductase, EC 1.1.1.1, 1.1.1.90
   H(+) + NADH(2-) + 2-naphthaldehyde <-> (2-naphthyl)methanol + NAD(+)  (intracellular)
   Genes: W7Y_0380
   KEGG R06927

Subsystem: Naphthalene degradation